# De Novo Triacylglycerol Biosynthesis TG(i-21:0/i-21:0/i-14:0) (SMP0104169, PW105209)

Organism: Mus musculus
Category: Metabolite Pathway / Metabolic
Propagated by homology from SMP0041511

## Description
A triglyceride (TG, triacylglycerol, TAG, or triacylglyceride) is an ester derived from glycerol and three fatty acids. Triglycerides are the main constituents of body fat in humans and other animals, as well as vegetable fat. They are also present in the blood to enable the bidirectional transference of adipose fat and blood glucose from the liver, and are a major component of human skin oils (Wikipedia). De novo biosynthesis of triglycerides is also known as the phosphatidic acid pathway, and it is mainly associated with the liver and adipose tissue. All membrane-localized enzymes are coloured dark green in the image. First, dihydroxyacetone phosphate (or glycerone phosphate) from glycolysis is used by the cytosolic enzyme glycerol-3-phosphate dehydrogenase [NAD(+)] to synthesize sn-glycerol 3-phosphate. Second, the mitochondrial outer membrane enzyme glycerol-3-phosphate acyltransferase esterifies an acyl-group to the sn-1 position of sn-glycerol 3-phosphate to form 1-acyl-sn-glycerol 3-phosphate (lysophosphatidic acid or LPA). The next three steps are localized to the endoplasmic reticulum membrane. The enzyme 1-acyl-sn-glycerol-3-phosphate acyltransferase converts LPA into phosphatidic acid (1,2-diacyl-sn-glycerol 3-phosphate) by esterifying an acyl-group to the sn-2 position of the glycerol backbone. Next, magnesium-dependent phosphatidate phosphatase catalyzes the conversion of phosphatidic acid into diacylglycerol. Last, the enzyme diacylglycerol O-acyltransferase synthesizes triacylglycerol from diacylglycerol and a fatty acyl-CoA.

## Proteins
Diacylglycerol O-acyltransferase 1 (Dgat1, Q9Z2A7); Glycerol-3-phosphate acyltransferase 1, mitochondrial (Gpam, Q61586); Phosphatidate phosphatase LPIN1 (Lpin1, Q91ZP3); 1-acyl-sn-glycerol-3-phosphate acyltransferase beta (Agpat2, Q8K3K7); Glycerol-3-phosphate dehydrogenase [NAD(+)], cytoplasmic (Gpd1, P13707)

## Metabolites
Coenzyme A; DG(i-21:0/i-21:0/0:0); Dihydroxyacetone phosphate; Glycerol 3-phosphate; Hydrogen Ion; Isoheneicosanoyl-CoA; Isotetradecanoyl-CoA; LPA(i-21:0/0:0); NAD; NADH; PA(i-21:0/i-21:0); Phosphate; TG(i-21:0/i-21:0/i-14:0); Water

## Reactions
1. NADH + Dihydroxyacetone phosphate + Hydrogen Ion => NAD + Glycerol 3-phosphate; catalyst: Glycerol-3-phosphate dehydrogenase [NAD(+)], cytoplasmic (Gpd1)
2. Isoheneicosanoyl-CoA + Glycerol 3-phosphate => Coenzyme A + LPA(i-21:0/0:0); catalyst: Glycerol-3-phosphate acyltransferase 1, mitochondrial (Gpam)
3. Transport: LPA(i-21:0/0:0) [Mitochondrial Outer Membrane] => LPA(i-21:0/0:0) [Endoplasmic Reticulum Membrane]
4. Isoheneicosanoyl-CoA + LPA(i-21:0/0:0) => Coenzyme A + PA(i-21:0/i-21:0); catalyst: 1-acyl-sn-glycerol-3-phosphate acyltransferase beta (Agpat2)
5. Water + PA(i-21:0/i-21:0) => DG(i-21:0/i-21:0/0:0) + Phosphate; catalyst: Phosphatidate phosphatase LPIN1 (Lpin1)
6. DG(i-21:0/i-21:0/0:0) + Isotetradecanoyl-CoA => Coenzyme A + TG(i-21:0/i-21:0/i-14:0); catalyst: Diacylglycerol O-acyltransferase 1 (Dgat1)

## Linked pathways
Glycolysis via Dihydroxyacetone phosphate

## References
PMID 8944226, PMID 3027100, PMID 3755721, PMID 3015943, PMID 11792863, PMID 11138012, PMID 16141072